A KEGG organism pathway
Organism: Dolichospermum sp. DL01 (Prokaryotes > Bacteria > Cyanobacteriota > Dolichospermum)
Derived from the reference map by orthology, which does not show that the pathway is active here.
Only part of this genome's gene assignments is listed here.

[Reactions]
GTP => 2,5-Diamino-6-(5-phospho-D-ribosylamino)pyrimidin-4(3H)-one. GTP + 4 H2O <=> Formate + 2,5-Diamino-6-(5-phospho-D-ribosylamino)pyrimidin-4(3H)-one + 2 Orthophosphate (R00425, EC 3.5.4.25). Catalysed by 3,4-dihydroxy 2-butanone 4-phosphate synthase / GTP cyclohydrolase II: ribA (HEQ26_01300).
2,5-Diamino-6-(5-phospho-D-ribosylamino)pyrimidin-4(3H)-one => 5-Amino-6-(5'-phosphoribosylamino)uracil. 2,5-Diamino-6-(5-phospho-D-ribosylamino)pyrimidin-4(3H)-one + H2O <=> 5-Amino-6-(5'-phosphoribosylamino)uracil + Ammonia (R03459, EC 3.5.4.26). Catalysed by diaminohydroxyphosphoribosylaminopyrimidine deaminase / 5-amino-6-(5-phosphoribosylamino)uracil reductase: ribD (HEQ26_22255).
5-Amino-6-(5'-phosphoribosylamino)uracil => 5-Amino-6-(5'-phospho-D-ribitylamino)uracil. 5-Amino-6-(5'-phospho-D-ribitylamino)uracil + NADP+ <=> 5-Amino-6-(5'-phosphoribosylamino)uracil + NADPH + H+ (R03458, EC 1.1.1.193). Catalysed by diaminohydroxyphosphoribosylaminopyrimidine deaminase / 5-amino-6-(5-phosphoribosylamino)uracil reductase: ribD.
D-Ribulose 5-phosphate => L-3,4-Dihydroxybutan-2-one 4-phosphate. D-Ribulose 5-phosphate <=> L-3,4-Dihydroxybutan-2-one 4-phosphate + Formate (R07281, EC 4.1.99.12). Catalysed by 3,4-dihydroxy 2-butanone 4-phosphate synthase / GTP cyclohydrolase II: ribA.
FMN => Reduced FMN. Reduced FMN + NADP+ <=> FMN + NADPH + H+ (R05706, EC 1.5.1.38). Catalysed by FMN reductase: ssuE (HEQ26_03115).

Name of this pathway: Riboflavin metabolism - Dolichospermum sp. DL01
KEGG pathway doc00740
Class: Metabolism > Metabolism of cofactors and vitamins
